nies144 (asaldivar93/haematococcus_lacustris): G_Ascorbate and aldarate metabolism
Organism: an organism or community that the file does not name
5 reactions and 4 genes.

1. L-ascorbate:oxygen oxidoreductase (ASCBOR), EC 1.10.3.3
   2 Ascorbate + O2 → 2 Dehydroascorbate + 2 H2O  (thylakoid)

2. UDP-glucuronate glucuronohydrolase (UDPGNP), EC 2.4.1.17, 3.2.1
   H2O + UDP-D-glucuronate → D-Glucuronate + H+ + UDP  (cytoplasm)

3. L-galactose 1-phosphate phosphatase (g1ppCv)
   H2O + gal1p-L ⇌ Phosphate + gal-L  (cytoplasm)
   Genes: GFH11997.1 or GFH07592.1

4. GDP-D-mannose 3, 5-epimerase (gdpme)
   GDP-D-mannose ⇌ gdpgal-L  (cytoplasm)
   Genes: GFH15946.1

5. GDP-L-galactose phosphorylase (GDPGALPL_c)
   Phosphate + gdpgal-L → alpha-D-Galactose 1-phosphate + GDP + H+  (cytoplasm)
   Genes: GFH11261.1

Genes: GFH11997.1, GFH07592.1, GFH11261.1, GFH15946.1